Propanoate metabolism in Buchnera aphidicola subsp. Schizaphis graminum (strain Sg)
Subsystem of Path2Models BMID000000141333, a genome-scale metabolic model of Buchnera aphidicola subsp. Schizaphis graminum (strain Sg). It holds 2 reactions and 2 genes.
The model assigns no subsystems; reactions are grouped by the KEGG pathway of their KEGG reaction, so a group may be only a fragment of its pathway. Arrows are two-way because the pipeline did not curate directions.

- ATP + propionate <=> propanoyl phosphate + ADP in the intracellular. ATP:propanoate phosphotransferase (EC 2.7.2.1, 2.7.2.15), encoded by BUSG_RS00905 [BUsg169]. KEGG R01353.
- CoA + propanoyl phosphate <=> propionyl-CoA(4-) + phosphate in the intracellular. propanoyl-CoA:phosphate propanoyltransferase (EC 2.3.1.8, 2.3.1.n10), encoded by pta [BUsg170]. KEGG R00921.